Ustilago Maydis Genome-Scale Metabolic Model (iAMB-RWTH-Aachen/Ustilago_maydis-GEM): Reactions with no subsystem (part 4 of 6)
Organism: Mycosarcoma maydis
1201 reactions and 644 genes.

reaction | equation | compartment | EC | gene rule | PMID
RXN1A0-6303 | a (1'-hydroxy-3',5'-dioxo-2'-(3''-oxobutanoyl)cyclohexyl)-3,5-dioxohexanethioate-[PKS-acp] + NADPH <-> a (1',5'-dihydroxy-3'-oxo-2'-(3''-oxobutanoyl)cyclohexyl)-3,5-dioxohexanethioate-[PKS-acp] + NADP+ | cytoplasm | 1.3.1.- | (um11598) or (um11741) or (um11944) or (um01753) or (um10104) | -
RXN-8162 | (S)-2,3,4,5-tetrahydropiperidine-2-carboxylate + NAD+ + 2 H2O -> L-2-aminoadipate + NADH + H+ | cytoplasm | 1.2.1.- | (um01697) or (um03108) | -
ALLYSINE-DEHYDROG-RXN: L-2-Aminoadipate-6-semialdehyde:NAD+ 6-oxidoreductase | (S)-2-amino-6-oxohexanoate + H2O + NAD+ <-> 2 H+ + L-2-aminoadipate + NADH | cytoplasm | 1.2.1.- | (um03665) or (um01697) or (um03108) | -
RXN-8643: meso-Tartaric acid:NAD+ oxidoreductase | meso-tartrate + NAD+ <-> H+ + 2-hydroxy-3-oxosuccinate + NADH | cytoplasm | 1.1.1.93 | um00407 | -
TARTRATE-DEHYDROGENASE-RXN: tartrate dehydrogenase | NAD+ + L-tartrate <-> H+ + NADH + 2-hydroxy-3-oxosuccinate | cytoplasm | 1.1.1.93 | um00407 | -
RXN-11338 | undecaprenyl-diphospho-(N-acetylglucosamine)-N-acetylmuramoyl-L-alanyl-gamma-D-isoglutaminyl-N-(beta-D-asparatyl)-L-lysyl-D-alanyl-D-alanine + ammonium + ATP -> H+ + undecaprenyl-diphospho-(N-acetylglucosamine)-N-acetylmuramoyl-L-alanyl-gamma-D-isoglutaminyl-N-(beta-D-asparaginyl)-L-lysyl-D-alanyl-D-alanine + AMP + diphosphate | cytoplasm | 6.3.1.- | um00311 | -
TRNA-PSEUDOURIDINE-SYNTHASE-I-RXN: PSUI | a tRNA uridine38-40 <-> a pseudouridine38-40 in tRNA | cytoplasm | 5.4.99.12 | (um00685) or (um05416) | -
_2.5.1.46-RXN: 2.5.1.46-RXN | spermidine + an [eIF5A-precursor]-lysine <-> an [eIF5A-precursor]-deoxyhypusine + propane-1,3-diamine + H+ | cytoplasm | 2.5.1.46 | um00071 | -
RXN-6381: 1,3-Diaminopropane:oxygen oxidoreductase (deaminating) | propane-1,3-diamine + H2O + oxygen -> 3-aminopropanal + ammonium + hydrogen peroxide | cytoplasm | 1.4.3.22 | um11068 | -
CHORISMATE-SYNTHASE-RXN: 5-O-(1-Carboxyvinyl)-3-phosphoshikimate phosphate-lyase | 5-enolpyruvyl-shikimate 3-phosphate <-> phosphate + chorismate | cytoplasm | 4.2.3.5 | um01402 | -
RXN-8641: (R)-Propane-1,2-diol:NAD+ oxidoreductase | (R)-propane-1,2-diol + NAD+ <-> D-lactaldehyde + NADH + H+ | cytoplasm | 1.1.1.77 | (um15025) or (um10104) | -
LACTALDEHYDE-OXI-RXN: (R)-Lactaldehyde:NAD+ 2-oxidoreductase | D-lactaldehyde + NAD+ + H2O <-> 2 H+ + (R)-lactate + NADH | cytoplasm | - | (um10596) or (um03523) or (um05407) or (um02508) or (um03761) or (um04046) or (um05970) | -
RXN-14906 | ATP + a [protein]-L-threonine -> ADP + a [protein] L-threonine phosphate + H+ | cytoplasm | 2.7.11.11, 2.7.12.1 | (um06450) or (um04456) or (um11860) | -
TRANS-RXN-249 | 4 H+ [mitochondrial Lumen] + ATP [mitochondrial Lumen] + H2O [mitochondrial Lumen] <-> 4 H+ [mitochondrial Intermembrane Space] + H+ [mitochondrial Lumen] + ADP [mitochondrial Lumen] + phosphate [mitochondrial Lumen] | several | 3.6.3.14 | (um05503) or (um02064) or (um04716) or (um11698) or (um11802) or (um11576) or (um10926) or (um00508) or (um10548) or (um04345) or (um04167) or (um11520) or (um02782) or (um01103) | -
PYRUVATE-CARBOXYLASE-RXN2: PYRUVATE-CARBOXYLASE-RXN Mitochondrial | pyruvate + bicarbonate + ATP -> H+ + oxaloacetate + ADP + phosphate | mitochondrial Lumen | 6.4.1.1 | um11593 | -
LYSOPHOSPHOLIPASE-RXN: 2-lysophosphatidylcholine acylhydrolase | a 1-lysophosphatidylcholine + H2O -> a carboxylate + L-1-glycero-3-phosphocholine + H+ | cytoplasm | 3.1.1.5 | (um01230) or (um11266) | -
TRANS-RXN-114: PIt6 | H+ [extracellular space] + phosphate [extracellular space] -> H+ [cytoplasm] + phosphate [cytoplasm] | several | - | um06490 | -
TRANS-RXNTFS-2-CPD-15377//CPD-15377.21. | aldehydo-D-xylose [extracellular space] -> aldehydo-D-xylose [cytoplasm] | several | - | (um05602) or (um11171) or (um01656) | -
RXN-14503 | aldehydo-D-xylose <-> a D-xylopyranose | cytoplasm | - | - | -
RXN-8773: Xylitol:NADP+ oxidoreductase | xylitol + NADP+ <-> a D-xylopyranose + NADPH + H+ | cytoplasm | 1.1.1.- | (um15025) or (um10104) | -
TRANS-RXNTFS-2-CPD-12045//CPD-12045.21. | alpha-L-arabinofuranose [extracellular space] -> alpha-L-arabinofuranose [cytoplasm] | several | - | (um05602) or (um11171) or (um01656) | -
TRANS-RXNTFS-2-CPD-15699//CPD-15699.21. | aldehydo-L-arabinose [extracellular space] -> aldehydo-L-arabinose [cytoplasm] | several | - | (um05602) or (um11171) or (um01656) | -
TRANS-RXNTFS-2-CPD-15818//CPD-15818.21. | aldehydo-D-ribose [extracellular space] -> aldehydo-D-ribose [cytoplasm] | several | - | (um05602) or (um11171) or (um01656) | -
RXN-14882 | aldehydo-D-ribose <-> D-ribofuranose | cytoplasm | - | - | -
RXN0-5305: ribose pyranase | beta-D-ribofuranose <-> aldehydo-D-ribose | cytoplasm | - | - | -
RXN-14883 | aldehydo-D-ribose <-> D-ribopyranose | cytoplasm | - | - | -
TRANS-RXNTFS-2-CPD0-1108//CPD0-1108.21. | beta-D-ribofuranose [extracellular space] -> beta-D-ribofuranose [cytoplasm] | several | - | (um05602) or (um11171) or (um01656) | -
RXN-14904 | alpha-D-ribofuranose <-> beta-D-ribofuranose | cytoplasm | - | - | -
TRANS-RXNTFS-2-CPD-10330//CPD-10330.21. | alpha-D-ribofuranose [extracellular space] -> alpha-D-ribofuranose [cytoplasm] | several | - | (um05602) or (um11171) or (um01656) | -
TRANS-RXNTFS-2-GLC//GLC.9. | beta-D-glucose [extracellular space] -> beta-D-glucose [cytoplasm] | several | - | (um05602) or (um11171) or (um01656) | -
TRANS-RXNTFS-2-ALPHA-GLUCOSE//ALPHA-GLUCOSE.29. | alpha-D-glucose [extracellular space] -> alpha-D-glucose [cytoplasm] | several | - | (um05602) or (um11171) or (um01656) | -
TRANS-RXNTFS-2-ALPHA-D-GALACTOSE//ALPHA-D-GALACTOSE.37. | alpha-D-galactose [extracellular space] -> alpha-D-galactose [cytoplasm] | several | - | (um05602) or (um11171) or (um01656) | -
TRANS-RXNTFS-2-GALACTOSE//GALACTOSE.21. | beta-D-galactose [extracellular space] -> beta-D-galactose [cytoplasm] | several | - | (um05602) or (um11171) or (um01656) | -
GALACTOSE-OXIDASE-RXN: D-Galactose:oxygen 6-oxidoreductase | beta-D-galactose + oxygen -> D-galacto-hexodialdose + hydrogen peroxide | cytoplasm | 1.1.3.9 | um02809 | -
TRANS-RXNTFS-2-CPD-12601//CPD-12601.21. | beta-D-mannose [extracellular space] -> beta-D-mannose [cytoplasm] | several | - | (um05602) or (um11171) or (um01656) | -
TRANS-RXNTFS-2-CPD-13559//CPD-13559.21. | alpha-D-mannose [extracellular space] -> alpha-D-mannose [cytoplasm] | several | - | (um05602) or (um11171) or (um01656) | -
TRANS-RXNTFS-2-CPD-15373//CPD-15373.21. | aldehydo-D-mannose [extracellular space] -> aldehydo-D-mannose [cytoplasm] | several | - | (um05602) or (um11171) or (um01656) | -
RXN-14501 | aldehydo-D-mannose -> beta-D-mannose | cytoplasm | - | - | -
RXN-14500 | aldehydo-D-mannose -> D-Mannose | cytoplasm | - | - | -
MANNKIN-RXN: ATP:D-glucose 6-phosphotransferase | D-Mannose + ATP -> H+ + alpha-D-mannose 6-phosphate + ADP | cytoplasm | 2.7.1.7 | um11945 | -
_1.1.1.255-RXN: 1.1.1.255-RXN | NAD+ + D-mannitol <-> aldehydo-D-mannose + H+ + NADH | cytoplasm | 1.1.1.255 | (um15025) or (um10104) | -
TRANS-RXNTFS-2-GLYCERALD//GLYCERALD.21. | D-glyceraldehyde [extracellular space] -> D-glyceraldehyde [cytoplasm] | several | - | (um05602) or (um11171) or (um01656) | -
TRANS-RXNTFS-2-GLYCOLALDEHYDE//GLYCOLALDEHYDE.31. | glycolaldehyde [extracellular space] -> glycolaldehyde [cytoplasm] | several | - | (um05602) or (um11171) or (um01656) | -
TRANS-RXNTFS-2-L-GLYCERALDEHYDE//L-GLYCERALDEHYDE.35. | L-glyceraldehyde [extracellular space] -> L-glyceraldehyde [cytoplasm] | several | - | (um05602) or (um11171) or (um01656) | -
TRANS-RXNTFS-2-2-DEOXYRIBOSE//2-DEOXYRIBOSE.29. | 2'-deoxyribose [extracellular space] -> 2'-deoxyribose [cytoplasm] | several | - | (um05602) or (um11171) or (um01656) | -
RXN-14223 | 2'-deoxyribose + ATP <-> 2-deoxy-D-ribose 5-phosphate + ADP + H+ | cytoplasm | 2.7.1.15 | um04561 | -
TRANS-RXNTFS-2-D-RIBULOSE//D-RIBULOSE.23. | D-ribulose [extracellular space] -> D-ribulose [cytoplasm] | several | - | (um05602) or (um11171) or (um01656) | -
_1.1.1.250-RXN: 1.1.1.250-RXN | NAD+ + D-arabitol <-> H+ + NADH + D-ribulose | cytoplasm | 1.1.1.250 | (um11256) or (um00108) | -
DARABKIN-RXN | D-ribulose + ATP <-> H+ + D-ribulose 1-phosphate + ADP | cytoplasm | - | um01859 | -
TRANS-RXNTFS-2-D-XYLULOSE//D-XYLULOSE.23. | D-xylulose [extracellular space] -> D-xylulose [cytoplasm] | several | - | (um05602) or (um11171) or (um01656) | -
TRANS-RXNTFS-2-L-XYLULOSE//L-XYLULOSE.23. | L-xylulose [extracellular space] -> L-xylulose [cytoplasm] | several | - | (um05602) or (um11171) or (um01656) | -
TRANS-RXNTFS-2-CPD-15530//CPD-15530.21. | aldehydo-D-glucuronate [extracellular space] -> aldehydo-D-glucuronate [cytoplasm] | several | - | (um05602) or (um11171) or (um01656) | -
TRANS-RXNTFS-2-CPD-15382//CPD-15382.21. | keto-D-fructose [extracellular space] -> keto-D-fructose [cytoplasm] | several | - | (um05602) or (um11171) or (um01656) | -
MANNITOL-2-DEHYDROGENASE-NADP+-RXN: D-Mannitol:NAD+ 2-oxidoreductase | D-mannitol + NADP+ <-> keto-D-fructose + NADPH + H+ | cytoplasm | 1.1.1.138 | um10938 | -
TRANS-RXNTFS-2-BETA-D-FRUCTOSE//BETA-D-FRUCTOSE.33. | beta-D-fructofuranose [extracellular space] -> beta-D-fructofuranose [cytoplasm] | several | - | (um05602) or (um11171) or (um01656) | -
TRANS-RXNTFS-2-CPD-15616//CPD-15616.21. | keto-L-sorbose [extracellular space] -> keto-L-sorbose [cytoplasm] | several | - | (um05602) or (um11171) or (um01656) | -
RXN-14811 | keto-L-sorbose <-> L-sorbopyranose | cytoplasm | - | - | -
L-IDITOL-2-DEHYDROGENASE-RXN: L-iditol:NAD+ 2-oxidoreductase | L-iditol + NAD+ <-> keto-L-sorbose + NADH + H+ | cytoplasm | 1.1.1.14 | um00418 | -
TRANS-RXNTFS-2-CPD-12541//CPD-12541.21. | N-acetyl-alpha-D-glucosamine [extracellular space] -> N-acetyl-alpha-D-glucosamine [cytoplasm] | several | - | (um05602) or (um11171) or (um01656) | -
TRANS-RXNTFS-2-N-ACETYL-D-GLUCOSAMINE-1-P//N-ACETYL-D-GLUCOSAMINE-1-P.55. | N-acetyl-alpha-D-glucosamine 1-phosphate [extracellular space] -> N-acetyl-alpha-D-glucosamine 1-phosphate [cytoplasm] | several | - | (um05602) or (um11171) or (um01656) | -
TRANS-RXNTFS-2-GLYCEROL//GLYCEROL.19. | glycerol [extracellular space] -> glycerol [cytoplasm] | several | - | (um05602) or (um11171) or (um01656) | -
TRANS-RXNTFS-2-CPD-369//CPD-369.17. | L-iditol [extracellular space] -> L-iditol [cytoplasm] | several | - | (um05602) or (um11171) or (um01656) | -
TRANS-RXNTFS-2-SORBITOL//SORBITOL.19. | D-sorbitol [extracellular space] -> D-sorbitol [cytoplasm] | several | - | (um05602) or (um11171) or (um01656) | -
TRANS-RXNTFS-2-MANNITOL//MANNITOL.19. | D-mannitol [extracellular space] <-> D-mannitol [cytoplasm] | several | - | (um05602) or (um11171) or (um01656) | -
TRANS-RXNTFS-2-GALACTITOL//GALACTITOL.23. | galactitol [extracellular space] -> galactitol [cytoplasm] | several | - | (um05602) or (um11171) or (um01656) | -
TRANS-RXNTFS-2-RIBITOL//RIBITOL.17. | ribitol [extracellular space] -> ribitol [cytoplasm] | several | - | (um05602) or (um11171) or (um01656) | -
TRANS-RXNTFS-2-CPD-355//CPD-355.17. | D-arabitol [extracellular space] -> D-arabitol [cytoplasm] | several | - | (um05602) or (um11171) or (um01656) | -
TRANS-RXNTFS-2-XYLITOL//XYLITOL.17. | xylitol [extracellular space] -> xylitol [cytoplasm] | several | - | (um05602) or (um11171) or (um01656) | -
RXN-11825: xylitol:NAD oxidoreductase | xylitol + NAD+ -> L-xylulose + NADH + H+ | cytoplasm | 1.1.1.15 | (um02150) or (um00418) | -
TRANS-RXNTFS-2-L-ARABITOL//L-ARABITOL.23. | L-arabitol [extracellular space] -> L-arabitol [cytoplasm] | several | - | (um05602) or (um11171) or (um01656) | -
RXN-13908 | 10-formyltetrahydrofolate-4a-carbinolamine <-> 10-formyldihydrofolate + H2O | cytoplasm | 4.2.1.96 | um11384 | -
TRANS-RXNTFS-5 | GTP [cytoplasm] -> GTP [extracellular space] | several | - | um01756 | - Closed in the default model.
TRANS-RXNTFS-6 | GDP [cytoplasm] -> GDP [extracellular space] | several | - | um01756 | - Closed in the default model.
TRANS-RXNTFS-7 | a carboxylate [extracellular space] -> a carboxylate [cytoplasm] | several | - | (um00529) or (um05122) or (um00343) | -
TRANS-RXNTFS-7-2-KETOGLUTARATE//2-KETOGLUTARATE.33. | 2-oxoglutarate [extracellular space] -> 2-oxoglutarate [cytoplasm] | several | - | (um00529) or (um05122) or (um00343) | -
_1.14.11.1-RXN: 1.14.11.1-RXN | gamma-butyrobetaine + 2-oxoglutarate + oxygen -> L-carnitine + succinate + CO2 | cytoplasm | 1.14.11.1 | um11458 | -
TRIMETHYLLYSINE-DIOXYGENASE-RXN: N6,N6,N6-Trimethyl-L-lysine,2-oxoglutarate:oxygen oxidoreductase | N6,N6,N6-trimethyl-L-lysine + 2-oxoglutarate + oxygen -> 3-hydroxy-N6,N6,N6-trimethyl-L-lysine + succinate + CO2 | cytoplasm | 1.14.11.8 | um11458 | -
TRANS-RXNTFS-7-PYRUVATE//PYRUVATE.19. | pyruvate [extracellular space] -> pyruvate [cytoplasm] | several | - | (um00529) or (um05122) or (um00343) | -
TRANS-RXNTFS-7-GLYOX//GLYOX.13. | glyoxylate [extracellular space] -> glyoxylate [cytoplasm] | several | - | (um00529) or (um05122) or (um00343) | -
TRANS-RXNTFS-7-2-OXOBUTANOATE//2-OXOBUTANOATE.31. | 2-oxobutanoate [extracellular space] -> 2-oxobutanoate [cytoplasm] | several | - | (um00529) or (um05122) or (um00343) | -
TRANS-RXNTFS-7-CPD-11020//CPD-11020.21. | 5-chloro-4-hydroxy-2-oxopentanoate [extracellular space] -> 5-chloro-4-hydroxy-2-oxopentanoate [cytoplasm] | several | - | (um00529) or (um05122) or (um00343) | -
TRANS-RXNTFS-7-CPD-479//CPD-479.17. | 2-oxo-4-methylthiobutanoate [extracellular space] -> 2-oxo-4-methylthiobutanoate [cytoplasm] | several | - | (um00529) or (um05122) or (um00343) | -
TRANS-RXNTFS-7-PHENYL-PYRUVATE//PHENYL-PYRUVATE.33. | 2-oxo-3-phenylpropanoate [extracellular space] -> 2-oxo-3-phenylpropanoate [cytoplasm] | several | - | (um00529) or (um05122) or (um00343) | -
TRANS-RXNTFS-7-P-HYDROXY-PHENYLPYRUVATE//P-HYDROXY-PHENYLPYRUVATE.51. | 4-hydroxyphenylpyruvate [extracellular space] -> 4-hydroxyphenylpyruvate [cytoplasm] | several | - | (um00529) or (um05122) or (um00343) | -
PREPHENATE-DEHYDROGENASE-NADP+-RXN: Prephenate:NADP+ oxidoreductase(decarboxylating) | prephenate + NADP+ <-> 4-hydroxyphenylpyruvate + CO2 + NADPH | cytoplasm | 1.3.1.13 | um04182 | -
TRANS-RXNTFS-7-3-KETO-ADIPATE//3-KETO-ADIPATE.31. | 3-oxoadipate [extracellular space] -> 3-oxoadipate [cytoplasm] | several | - | (um00529) or (um05122) or (um00343) | -
TRANS-RXNTFS-7-CPD-3617//CPD-3617.19. | decanoate [extracellular space] -> decanoate [cytoplasm] | several | - | (um00529) or (um05122) or (um00343) | -
RXN-13614: fatty-acid--CoA ligase (decanoate), peroxisomal | decanoate + ATP + coenzyme A -> decanoyl-CoA + AMP + diphosphate | cytoplasm | 6.2.1.3 | (um10088) or (um03958) or (um03737) or (um15048) | -
TRANSENOYLCOARED-RXN-CPD-10267/NADP//T2-DECENOYL-COA/NADPH/PROTON.45. | decanoyl-CoA + NADP+ -> trans-delta2-decenoyl-CoA + NADPH + H+ | cytoplasm | 1.3.1.38 | (um00694) or (um01966) | -
RXN-14805: (3R)-3-hydroxyacyl-CoA hydro-lyase | trans-delta2-decenoyl-CoA + H2O <-> 3-hydroxy-decanoyl-CoA | cytoplasm | 4.2.1.119 | um10038 | -
RXN-13616: (S)-Hydroxydecanoyl-CoA hydro-lyase | trans-delta2-decenoyl-CoA + H2O -> (S)-3-hydroxydecanoyl-CoA | cytoplasm | 4.2.1.17 | (um11556) or (um10038) or (um10273) | -
RXN-14130 | decanoyl-CoA [cytoplasm] + FAD [mitochondrial Lumen] + H+ [cytoplasm] -> trans-delta2-decenoyl-CoA [cytoplasm] + FADH2 [mitochondrial Lumen] | several | 1.3.8.7 | (um00122) or (um01049) or (um00694) | -
ACYL-COA-HYDROLASE-RXN-CPD-10267/WATER//CPD-3617/CO-A/PROTON.38. | decanoyl-CoA + H2O -> decanoate + coenzyme A + H+ | cytoplasm | 3.1.2.20 | um00334 | -
TRANS-RXNTFS-7-CPD-195//CPD-195.17. | octanoate [extracellular space] -> octanoate [cytoplasm] | several | - | (um00529) or (um05122) or (um00343) | -
TRANS-RXNTFS-7-DODECANOATE//DODECANOATE.25. | laurate [extracellular space] -> laurate [cytoplasm] | several | - | (um00529) or (um05122) or (um00343) | -
BUTYRATE--COA-LIGASE-RXN-DODECANOATE/ATP/CO-A//LAUROYLCOA-CPD/AMP/PPI.45. | laurate + ATP + coenzyme A -> lauroyl-CoA + AMP + diphosphate | cytoplasm | 6.2.1.2 | (um10088) or (um03958) | -
TRANSENOYLCOARED-RXN-LAUROYLCOA-CPD/NADP//CPD-7222/NADPH/PROTON.43. | lauroyl-CoA + NADP+ -> 2-trans-dodecenoyl-CoA + NADPH + H+ | cytoplasm | 1.3.1.38 | (um00694) or (um01966) | -
RXN-14262: lauroyl-CoA dehydrogenase | lauroyl-CoA [cytoplasm] + FAD [mitochondrial Lumen] + H+ [cytoplasm] -> 2-trans-dodecenoyl-CoA [cytoplasm] + FADH2 [mitochondrial Lumen] | several | 1.3.8.7 | (um00122) or (um01049) or (um00694) | -
ACYL-COA-HYDROLASE-RXN-LAUROYLCOA-CPD/WATER//DODECANOATE/CO-A/PROTON.46. | lauroyl-CoA + H2O -> laurate + coenzyme A + H+ | cytoplasm | 3.1.2.20 | um00334 | -
TRANS-RXNTFS-7-CPD-12585//CPD-12585.21. | (2-trans-6-trans)-farnesoate [extracellular space] -> (2-trans-6-trans)-farnesoate [cytoplasm] | several | - | (um00529) or (um05122) or (um00343) | -
TRANS-RXNTFS-7-PROPIONATE//PROPIONATE.23. | propanoate [extracellular space] -> propanoate [cytoplasm] | several | - | (um00529) or (um05122) or (um00343) | -
TRANS-RXNTFS-7-BUTYRIC_ACID//BUTYRIC_ACID.27. | n-butanoate [extracellular space] -> n-butanoate [cytoplasm] | several | - | (um00529) or (um05122) or (um00343) | -
TRANS-RXNTFS-7-COUMARATE//COUMARATE.21. | 4-coumarate [extracellular space] -> 4-coumarate [cytoplasm] | several | - | (um00529) or (um05122) or (um00343) | -
RXN-9697: L-Tyrosine ammonia-lyase | L-tyrosine <-> 4-coumarate + ammonium | cytoplasm | 4.3.1.23, 4.3.1.25 | um00078 | -
_4-COUMARATE--COA-LIGASE-RXN: 4-COUMARATE--COA-LIGASE-RXN | 4-coumarate + coenzyme A + ATP -> 4-coumaryl-CoA + AMP + diphosphate | cytoplasm | 6.2.1.12 | um15048 | -
TRANS-RXNTFS-7-CPD-618//CPD-618.17. | (2R,3S)-2-methylisocitrate [extracellular space] -> (2R,3S)-2-methylisocitrate [cytoplasm] | several | - | (um00529) or (um05122) or (um00343) | -
TRANS-RXNTFS-7-L-LACTATE//L-LACTATE.21. | (S)-lactate [extracellular space] -> (S)-lactate [cytoplasm] | several | - | (um00529) or (um05122) or (um00343) | -
TRANS-RXNTFS-7-D-LACTATE//D-LACTATE.21. | (R)-lactate [extracellular space] -> (R)-lactate [cytoplasm] | several | - | (um00529) or (um05122) or (um00343) | -
TRANS-RXNTFS-7-GLYCERATE//GLYCERATE.21. | D-glycerate [extracellular space] -> D-glycerate [cytoplasm] | several | - | (um00529) or (um05122) or (um00343) | -
TRANS-RXNTFS-7-3-UREIDO-ISOBUTYRATE//3-UREIDO-ISOBUTYRATE.43. | 3-ureido-isobutyrate [extracellular space] -> 3-ureido-isobutyrate [cytoplasm] | several | - | (um00529) or (um05122) or (um00343) | -
RXN-11210: 3-Ureidoisobutyrate amidohydrolase | 3-ureido-isobutyrate + H2O + 2 H+ <-> (R)-3-amino-2-methylpropanoate + ammonium + CO2 | cytoplasm | 3.5.1.6 | um01710 | -
TRANS-RXNTFS-7-CHORISMATE//CHORISMATE.23. | chorismate [extracellular space] -> chorismate [cytoplasm] | several | - | (um00529) or (um05122) or (um00343) | -
TRANS-RXNTFS-7-L-ASPARTATE//L-ASPARTATE.25. | L-aspartate [extracellular space] -> L-aspartate [cytoplasm] | several | - | (um00529) or (um05122) or (um00343) | -
_6.1.1.23-RXN: 6.1.1.23-RXN | tRNAAsx + L-aspartate + ATP + 2 H+ -> L-aspartyl-tRNAAsx + diphosphate + AMP | cytoplasm | 6.1.1.23 | - | -
TRANS-RXNTFS-1-L-ASPARTATE//L-ASPARTATE.25. | L-aspartate [extracellular space] <-> L-aspartate [cytoplasm] | several | - | um00343 | -
TRANS-RXNTFS-33-L-ASPARTATE/PROTON//L-ASPARTATE/PROTON.39. | L-aspartate [extracellular space] + H+ [extracellular space] <-> L-aspartate [cytoplasm] + H+ [cytoplasm] | several | - | (um04186) or (um05035) or (um05269) or (um06012) | -
TRANS-RXNTFS-7-SUC//SUC.9. | succinate [extracellular space] -> succinate [cytoplasm] | several | - | (um00529) or (um05122) or (um00343) | -
TRANS-RXNTFS-7-FUM//FUM.9. | fumarate [extracellular space] -> fumarate [cytoplasm] | several | - | (um00529) or (um05122) or (um00343) | -
TRANS-RXNTFS-7-CPD-660//CPD-660.17. | (R)-malate [extracellular space] -> (R)-malate [cytoplasm] | several | - | (um00529) or (um05122) or (um00343) | -
TRANS-RXNTFS-7-CPD-245//CPD-245.17. | 3-carboxy-cis,cis-muconate [extracellular space] -> 3-carboxy-cis,cis-muconate [cytoplasm] | several | - | (um00529) or (um05122) or (um00343) | -
TRANS-RXNTFS-7-CPD-622//CPD-622.17. | (2S,3S)-2-methylcitrate [extracellular space] -> (2S,3S)-2-methylcitrate [cytoplasm] | several | - | (um00529) or (um05122) or (um00343) | -
RXN-8979: (2S,3S)-2-hydroxybutane-1,2,3-tricarboxylate hydro-lyase (2-methyl-trans-aconitate forming) | (2S,3S)-2-methylcitrate <-> H2O + 2-methyl-trans-aconitate | cytoplasm | 4.2.1.117 | um06344 | -
TRANS-RXNTFS-7-CPD-1136//CPD-1136.19. | cis-2-methylaconitate [extracellular space] -> cis-2-methylaconitate [cytoplasm] | several | - | (um00529) or (um05122) or (um00343) | -
TRANS-RXNTFS-7-CIS-ACONITATE//CIS-ACONITATE.29. | cis-aconitate [extracellular space] -> cis-aconitate [cytoplasm] | several | - | (um00529) or (um05122) or (um00343) | -
TRANS-RXNTFS-7-HOMO-CIT//HOMO-CIT.19. | (2R)-homocitrate [extracellular space] -> (2R)-homocitrate [cytoplasm] | several | - | (um00529) or (um05122) or (um00343) | -
TRANS-RXNTFS-7-HOMO-CIS-ACONITATE//HOMO-CIS-ACONITATE.39. | cis-homoaconitate [extracellular space] -> cis-homoaconitate [cytoplasm] | several | - | (um00529) or (um05122) or (um00343) | -
TRANS-RXNTFS-7-HOMO-I-CIT//HOMO-I-CIT.23. | (1R,2S)-homoisocitrate [extracellular space] -> (1R,2S)-homoisocitrate [cytoplasm] | several | - | (um00529) or (um05122) or (um00343) | -
TRANS-RXNTFS-7-CPD-225//CPD-225.17. | trans-aconitate [extracellular space] -> trans-aconitate [cytoplasm] | several | - | (um00529) or (um05122) or (um00343) | -
TRANS-RXNTFS-7-THREO-DS-ISO-CITRATE//THREO-DS-ISO-CITRATE.43. | D-threo-isocitrate [extracellular space] -> D-threo-isocitrate [cytoplasm] | several | - | (um00529) or (um05122) or (um00343) | -
R23-RXN | D-threo-isocitrate + NAD+ -> oxalosuccinate + NADH + H+ | cytoplasm | 1.1.1.- | (um01329) or (um01328) or (um06111) | -
TRANS-RXNTFS-7-CPD-15530//CPD-15530.21. | aldehydo-D-glucuronate [extracellular space] -> aldehydo-D-glucuronate [cytoplasm] | several | - | (um00529) or (um05122) or (um00343) | -
TRANS-RXNTFS-7-ALLANTOATE//ALLANTOATE.23. | allantoate [extracellular space] -> allantoate [cytoplasm] | several | - | (um00529) or (um05122) or (um00343) | -
TRANS-RXNTFS-7-CPD-12709//CPD-12709.21. | fluoroacetate [extracellular space] -> fluoroacetate [cytoplasm] | several | - | (um00529) or (um05122) or (um00343) | -
TRANS-RXNTFS-7-GLUCONATE//GLUCONATE.21. | D-gluconate [extracellular space] -> D-gluconate [cytoplasm] | several | - | (um00529) or (um05122) or (um00343) | -
TRANS-RXNTFS-7-CPD-12443//CPD-12443.21. | perillate [extracellular space] -> perillate [cytoplasm] | several | - | (um00529) or (um05122) or (um00343) | -
TRANS-RXNTFS-7-CARNITINE//CARNITINE.21. | L-carnitine [extracellular space] -> L-carnitine [cytoplasm] | several | - | (um00529) or (um05122) or (um00343) | -
TRANS-RXNTFS-7-ACET//ACET.11. | acetate [extracellular space] -> acetate [cytoplasm] | several | - | (um00529) or (um05122) or (um00343) | -
TRANS-RXNTFS-7-OROTATE//OROTATE.17. | orotate [extracellular space] -> orotate [cytoplasm] | several | - | (um00529) or (um05122) or (um00343) | -
TRANS-RXNTFS-7-L-PANTOATE//L-PANTOATE.23. | (R)-pantoate [extracellular space] -> (R)-pantoate [cytoplasm] | several | - | (um00529) or (um05122) or (um00343) | -
TRANS-RXNTFS-7-CPD-12673//CPD-12673.21. | 5-chloro-5-deoxy-D-ribonate [extracellular space] -> 5-chloro-5-deoxy-D-ribonate [cytoplasm] | several | - | (um00529) or (um05122) or (um00343) | -
TRANS-RXNTFS-7-L-DELTA1-PYRROLINE_5-CARBOXYLATE//L-DELTA1-PYRROLINE_5-CARBOXYLATE.67. | (S)-1-pyrroline-5-carboxylate [extracellular space] -> (S)-1-pyrroline-5-carboxylate [cytoplasm] | several | - | (um00529) or (um05122) or (um00343) | -
TRANS-RXNTFS-7-CPD-8892//CPD-8892.19. | leukotriene A4 [extracellular space] -> leukotriene A4 [cytoplasm] | several | - | (um00529) or (um05122) or (um00343) | -
LEUKOTRIENE-A4-HYDROLASE-RXN: (7E,9E,11Z,14Z)-(5S,6S)-5,6-Epoxyicosa-7,9,11,14-tetraenoate | leukotriene A4 + H2O <-> leukotriene B4 | cytoplasm | 3.3.2.6 | um10044 | -
TRANS-RXNTFS-7-LINOLENIC_ACID//LINOLENIC_ACID.31. | alpha-linolenate [extracellular space] -> alpha-linolenate [cytoplasm] | several | - | (um00529) or (um05122) or (um00343) | -
TRANS-RXNTFS-7-CPD-8121//CPD-8121.19. | eicosatetraenoate [extracellular space] -> eicosatetraenoate [cytoplasm] | several | - | (um00529) or (um05122) or (um00343) | -
TRANS-RXNTFS-7-CPD-10244//CPD-10244.21. | docosahexaenoate [extracellular space] -> docosahexaenoate [cytoplasm] | several | - | (um00529) or (um05122) or (um00343) | -
TRANS-RXNTFS-7-5Z8Z11Z14Z17Z-EICOSAPENTAENOATE//5Z8Z11Z14Z17Z-EICOSAPENTAENOATE.65. | eicosapentaenoate [extracellular space] -> eicosapentaenoate [cytoplasm] | several | - | (um00529) or (um05122) or (um00343) | -
TRANS-RXNTFS-7-CPD-8477//CPD-8477.19. | petroselinate [extracellular space] -> petroselinate [cytoplasm] | several | - | (um00529) or (um05122) or (um00343) | -
TRANS-RXNTFS-7-CPD-730//CPD-730.17. | 3-oxo-2-(cis-2'-pentenyl)-cyclopentane-1-octanoate [extracellular space] -> 3-oxo-2-(cis-2'-pentenyl)-cyclopentane-1-octanoate [cytoplasm] | several | - | (um00529) or (um05122) or (um00343) | -
TRANS-RXNTFS-7-PRISTANATE//PRISTANATE.23. | pristanate [extracellular space] -> pristanate [cytoplasm] | several | - | (um00529) or (um05122) or (um00343) | -
TRANS-RXNTFS-7-LINOLEIC_ACID//LINOLEIC_ACID.29. | linoleate [extracellular space] -> linoleate [cytoplasm] | several | - | (um00529) or (um05122) or (um00343) | -
TRANS-RXNTFS-7-OLEATE-CPD//OLEATE-CPD.23. | oleate [extracellular space] -> oleate [cytoplasm] | several | - | (um00529) or (um05122) or (um00343) | -
TRANS-RXNTFS-7-PALMITATE//PALMITATE.21. | palmitate [extracellular space] -> palmitate [cytoplasm] | several | - | (um00529) or (um05122) or (um00343) | -
TRANS-RXNTFS-7-STEARIC_ACID//STEARIC_ACID.27. | stearate [extracellular space] -> stearate [cytoplasm] | several | - | (um00529) or (um05122) or (um00343) | -
TRANS-RXNTFS-7-CPD-14268//CPD-14268.21. | (15Z)-tetracosenoate [extracellular space] -> (15Z)-tetracosenoate [cytoplasm] | several | - | (um00529) or (um05122) or (um00343) | -
RXN-13290: 15-tetracosenoate-CoA ligase | (15Z)-tetracosenoate + coenzyme A + ATP -> (Z)-15-tetracosenoyl-CoA + diphosphate + AMP | cytoplasm | 6.2.1.3 | (um15048) or (um03737) or (um03958) or (um10088) | -
ACYL-COA-HYDROLASE-RXN-CPD-14269/WATER//CPD-14268/CO-A/PROTON.39. | (Z)-15-tetracosenoyl-CoA + H2O -> (15Z)-tetracosenoate + coenzyme A + H+ | cytoplasm | 3.1.2.20 | um00334 | -
TRANS-RXNTFS-7-CPD-14927//CPD-14927.21. | phytenate [extracellular space] -> phytenate [cytoplasm] | several | - | (um00529) or (um05122) or (um00343) | -
RXN66-480: phytenoyl-CoA synthetase | phytenate + ATP + coenzyme A -> phytenoyl-CoA + AMP + diphosphate | cytoplasm | 6.2.1.3 | (um15048) or (um03737) or (um03958) | -
RXN66-479 | phytenal + NAD+ + H2O <-> phytenate + NADH + 2 H+ | cytoplasm | 1.2.1.3 | (um10596) or (um03523) or (um05407) or (um02508) or (um03761) or (um04046) or (um05970) | -
TRANS-RXNTFS-7-CPD-15633//CPD-15633.21. | aldehydo-D-galacturonate [extracellular space] -> aldehydo-D-galacturonate [cytoplasm] | several | - | (um00529) or (um05122) or (um00343) | -
TRANS-RXNTFS-7-RETINOATE//RETINOATE.21. | all-trans-retinoate [extracellular space] -> all-trans-retinoate [cytoplasm] | several | - | (um00529) or (um05122) or (um00343) | -
TRANS-RXNTFS-7-2-3-DIHYDROXYBENZOATE//2-3-DIHYDROXYBENZOATE.45. | 2,3-dihydroxybenzoate [extracellular space] -> 2,3-dihydroxybenzoate [cytoplasm] | several | - | (um00529) or (um05122) or (um00343) | -
TRANS-RXNTFS-7-3-4-DIHYDROXYBENZOATE//3-4-DIHYDROXYBENZOATE.45. | protocatechuate [extracellular space] -> protocatechuate [cytoplasm] | several | - | (um00529) or (um05122) or (um00343) | -
TRANS-RXNTFS-7-CPD-674//CPD-674.17. | trans-cinnamate [extracellular space] -> trans-cinnamate [cytoplasm] | several | - | (um00529) or (um05122) or (um00343) | -
PHENYLALANINE-AMMONIA-LYASE-RXN: L-Phenylalanine ammonia-lyase | L-phenylalanine <-> trans-cinnamate + ammonium | cytoplasm | 4.3.1.25 | um00078 | -
TRANS-RXNTFS-7-CPD-110//CPD-110.17. | salicylate [extracellular space] -> salicylate [cytoplasm] | several | - | (um00529) or (um05122) or (um00343) | -
TRANS-RXNTFS-7-P-AMINO-BENZOATE//P-AMINO-BENZOATE.35. | 4-aminobenzoate [extracellular space] -> 4-aminobenzoate [cytoplasm] | several | - | (um00529) or (um05122) or (um00343) | -
TRANS-RXNTFS-7-BENZOATE//BENZOATE.19. | benzoate [extracellular space] -> benzoate [cytoplasm] | several | - | (um00529) or (um05122) or (um00343) | -
TRANS-RXNTFS-8-ALLANTOATE//ALLANTOATE.23. | allantoate [extracellular space] -> allantoate [cytoplasm] | several | - | (um01435) or (um04680) or (um05442) or (um00477) or (um00222) or (um00103) or (um05122) or (um00529) or (um00343) | -
TRANS-RXNTFS-8-CPD-12709//CPD-12709.21. | fluoroacetate [extracellular space] -> fluoroacetate [cytoplasm] | several | - | (um01435) or (um04680) or (um05442) or (um00477) or (um00222) or (um00103) or (um05122) or (um00529) or (um00343) | -
TRANS-RXNTFS-8-GLUCONATE//GLUCONATE.21. | D-gluconate [extracellular space] -> D-gluconate [cytoplasm] | several | - | (um01435) or (um04680) or (um05442) or (um00477) or (um00222) or (um00103) or (um05122) or (um00529) or (um00343) | -
TRANS-RXNTFS-8-CPD-12443//CPD-12443.21. | perillate [extracellular space] -> perillate [cytoplasm] | several | - | (um01435) or (um04680) or (um05442) or (um00477) or (um00222) or (um00103) or (um05122) or (um00529) or (um00343) | -
TRANS-RXNTFS-8-CARNITINE//CARNITINE.21. | L-carnitine [extracellular space] -> L-carnitine [cytoplasm] | several | - | (um01435) or (um04680) or (um05442) or (um00477) or (um00222) or (um00103) or (um05122) or (um00529) or (um00343) | -
TRANS-RXNTFS-8-ACET//ACET.11. | acetate [extracellular space] -> acetate [cytoplasm] | several | - | (um01435) or (um04680) or (um05442) or (um00477) or (um00222) or (um00103) or (um05122) or (um00529) or (um00343) | -
TRANS-RXNTFS-8-OROTATE//OROTATE.17. | orotate [extracellular space] -> orotate [cytoplasm] | several | - | (um01435) or (um04680) or (um05442) or (um00477) or (um00222) or (um00103) or (um05122) or (um00529) or (um00343) | -
TRANS-RXNTFS-8-L-PANTOATE//L-PANTOATE.23. | (R)-pantoate [extracellular space] -> (R)-pantoate [cytoplasm] | several | - | (um01435) or (um04680) or (um05442) or (um00477) or (um00222) or (um00103) or (um05122) or (um00529) or (um00343) | -
TRANS-RXNTFS-8-CPD-12673//CPD-12673.21. | 5-chloro-5-deoxy-D-ribonate [extracellular space] -> 5-chloro-5-deoxy-D-ribonate [cytoplasm] | several | - | (um01435) or (um04680) or (um05442) or (um00477) or (um00222) or (um00103) or (um05122) or (um00529) or (um00343) | -
TRANS-RXNTFS-8-L-DELTA1-PYRROLINE_5-CARBOXYLATE//L-DELTA1-PYRROLINE_5-CARBOXYLATE.67. | (S)-1-pyrroline-5-carboxylate [extracellular space] -> (S)-1-pyrroline-5-carboxylate [cytoplasm] | several | - | (um01435) or (um04680) or (um05442) or (um00477) or (um00222) or (um00103) or (um05122) or (um00529) or (um00343) | -
TRANS-RXNTFS-9 | H+ [extracellular space] + allantoate [extracellular space] -> H+ [cytoplasm] + allantoate [cytoplasm] | several | - | (um02704) or (um04304) or (um04538) or (um05942) | -
TRANS-RXNTFS-10-GLN//GLN.9. | L-glutamine [extracellular space] <-> L-glutamine [cytoplasm] | several | - | um02159 | -
TRANS-RXNTFS-16-GLN/PROTON//GLN/PROTON.23. | L-glutamine [extracellular space] + H+ [extracellular space] <-> L-glutamine [cytoplasm] + H+ [cytoplasm] | several | - | (um03049) or (um11954) or (um00056) or (um06012) or (um05269) or (um05035) or (um04186) | -
TRANS-RXNTFS-26-GLN//GLN.9. | L-glutamine [extracellular space] <-> L-glutamine [cytoplasm] | several | - | (um01762) or (um04162) or (um02159) | -
TRANS-RXNTFS-33-GLN/PROTON//GLN/PROTON.23. | L-glutamine [extracellular space] + H+ [extracellular space] <-> L-glutamine [cytoplasm] + H+ [cytoplasm] | several | - | (um04186) or (um05035) or (um05269) or (um06012) | -
TRANS-RXNTFS-10-ILE//ILE.9. | L-isoleucine [extracellular space] <-> L-isoleucine [cytoplasm] | several | - | um02159 | -
TRANS-RXNTFS-33-ILE/PROTON//ILE/PROTON.23. | L-isoleucine [extracellular space] + H+ [extracellular space] <-> L-isoleucine [cytoplasm] + H+ [cytoplasm] | several | - | (um04186) or (um05035) or (um05269) or (um06012) | -
TRANS-RXNTFS-10-TYR//TYR.9. | L-tyrosine [extracellular space] <-> L-tyrosine [cytoplasm] | several | - | um02159 | -
TRANS-RXNTFS-33-TYR/PROTON//TYR/PROTON.23. | L-tyrosine [extracellular space] + H+ [extracellular space] <-> L-tyrosine [cytoplasm] + H+ [cytoplasm] | several | - | (um04186) or (um05035) or (um05269) or (um06012) | -
TYROSINE-DECARBOXYLASE-RXN: L-Tyrosine carboxy-lyase | H+ + L-tyrosine -> CO2 + tyramine | cytoplasm | 4.1.1.25 | um06083 | -
TRANS-RXNTFS-11 | Fe3+ [extracellular space] -> Fe3+ [cytoplasm] | several | - | (um01439) or (um11339) or (um06349) or (um06298) or (um02744) or (um04410) or (um10039) or (um00105) or (um03685) or (um10854) | -
RXN0-12: zinc (Zn+2) transport via diffusion (extracellular to periplasm) | Zn2+ [extracellular space] -> Zn2+ [cytoplasm] | several | - | (um11500) or (um06139) or (um03685) or (um10854) | -
TRANS-RXNTFS-14-ADENINE/PROTON//ADENINE/PROTON.31. | adenine [extracellular space] + H+ [extracellular space] -> adenine [cytoplasm] + H+ [cytoplasm] | several | - | (um00076) or (um03690) | -
TRANS-RXNTFS-14-GUANINE/PROTON//GUANINE/PROTON.31. | guanine [extracellular space] + H+ [extracellular space] -> guanine [cytoplasm] + H+ [cytoplasm] | several | - | (um00076) or (um03690) | -
TRANS-RXNTFS-14-GMP/PROTON//GMP/PROTON.23. | GMP [extracellular space] + H+ [extracellular space] -> GMP [cytoplasm] + H+ [cytoplasm] | several | - | (um00076) or (um03690) | -
TRANS-RXNTFS-14-XANTHOSINE-5-PHOSPHATE/PROTON//XANTHOSINE-5-PHOSPHATE/PROTON.61. | XMP [extracellular space] + H+ [extracellular space] -> XMP [cytoplasm] + H+ [cytoplasm] | several | - | (um00076) or (um03690) | -
TRANS-RXNTFS-14-IMP/PROTON//IMP/PROTON.23. | IMP [extracellular space] + H+ [extracellular space] -> IMP [cytoplasm] + H+ [cytoplasm] | several | - | (um00076) or (um03690) | -
TRANS-RXNTFS-14-AMP/PROTON//AMP/PROTON.23. | AMP [extracellular space] + H+ [extracellular space] -> AMP [cytoplasm] + H+ [cytoplasm] | several | - | (um00076) or (um03690) | -
TRANS-RXNTFS-14-ADP/PROTON//ADP/PROTON.23. | ADP [extracellular space] + H+ [extracellular space] -> ADP [cytoplasm] + H+ [cytoplasm] | several | - | (um00076) or (um03690) | -
TRANS-RXNTFS-14-GDP/PROTON//GDP/PROTON.23. | GDP [extracellular space] + H+ [extracellular space] -> GDP [cytoplasm] + H+ [cytoplasm] | several | - | (um00076) or (um03690) | -
TRANS-RXNTFS-14-IDP/PROTON//IDP/PROTON.23. | IDP [extracellular space] + H+ [extracellular space] -> IDP [cytoplasm] + H+ [cytoplasm] | several | - | (um00076) or (um03690) | -
RXN-14120: ATP:nucleoside-diphosphate phosphatransferase | ATP + IDP -> ITP + ADP | cytoplasm | 2.7.4.6 | (um10598) or (um11739) or (um02967) | -
NUCLEOSIDE-TRIPHOSPHATASE-RXN-ITP/WATER//IDP/Pi/PROTON.25. | ITP + H2O -> IDP + phosphate + H+ | cytoplasm | 3.6.1.15 | (um00227) or (um00574) or (um00512) or (um12151) or (um00282) or (um00798) or (um00753) or (um00727) or (um00712) or (um00706) or (um00703) or (um00689) or (um00657) or (um00654) or (um00652) or (um00593) or (um00575) or (um10467) or (um00567) or (um00510) or (um00450) or (um00443) or (um00419) or (um00393) or (um00295) or (um00250) or (um00242) or (um11428) or (um00153) or (um00138) or (um10459) | -
TRANS-RXNTFS-14-ATP/PROTON//ATP/PROTON.23. | ATP [extracellular space] + H+ [extracellular space] -> ATP [cytoplasm] + H+ [cytoplasm] | several | - | (um00076) or (um03690) | -
TRANS-RXNTFS-14-GTP/PROTON//GTP/PROTON.23. | GTP [extracellular space] + H+ [extracellular space] -> GTP [cytoplasm] + H+ [cytoplasm] | several | - | (um00076) or (um03690) | -
TRANS-RXNTFS-14-ITP/PROTON//ITP/PROTON.23. | ITP [extracellular space] + H+ [extracellular space] -> ITP [cytoplasm] + H+ [cytoplasm] | several | - | (um00076) or (um03690) | -
TRANS-RXNTFS-14-DADP/PROTON//DADP/PROTON.25. | dADP [extracellular space] + H+ [extracellular space] -> dADP [cytoplasm] + H+ [cytoplasm] | several | - | (um00076) or (um03690) | -
TRANS-RXNTFS-14-DGDP/PROTON//DGDP/PROTON.25. | dGDP [extracellular space] + H+ [extracellular space] -> dGDP [cytoplasm] + H+ [cytoplasm] | several | - | (um00076) or (um03690) | -
TRANS-RXNTFS-14-CPD0-2231/PROTON//CPD0-2231/PROTON.35. | dIDP [extracellular space] + H+ [extracellular space] -> dIDP [cytoplasm] + H+ [cytoplasm] | several | - | (um00076) or (um03690) | -
RXN-14228: ATP:nucleoside-diphosphate phosphatransferase | ATP + dIDP <-> ADP + dITP | cytoplasm | 2.7.4.6 | (um10598) or (um11739) or (um02967) | -
NUCLEOSIDE-TRIPHOSPHATASE-RXN-DITP/WATER//CPD0-2231/Pi/PROTON.32. | dITP + H2O -> dIDP + phosphate + H+ | cytoplasm | 3.6.1.15 | (um00227) or (um00574) or (um00512) or (um12151) or (um00282) or (um00798) or (um00753) or (um00727) or (um00712) or (um00706) or (um00703) or (um00689) or (um00657) or (um00654) or (um00652) or (um00593) or (um00575) or (um10467) or (um00567) or (um00510) or (um00450) or (um00443) or (um00419) or (um00393) or (um00295) or (um00250) or (um00242) or (um11428) or (um00153) or (um00138) or (um10459) | -